One subsystem of 2702.527 (emmamglass/bacterialvaginosis_interactions), a genome-scale metabolic model of Gardnerella vaginalis: 4 reactions and 3 genes.
The model file names no subsystems; reactions are grouped by the subsystem or pathway that their identifiers have in BiGG, VMH, KEGG or MetaCyc, so a group may be only a fragment of its pathway.
The model names genes by KEGG entries, such as clt:CM240_0372. These are probably homologs, not this organism's own genes.

1. 5-amino-6-(5-phosphoribitylamino)uracil phosphatase, EC 3.1.3.-, 3.1.3.104
   5-Amino-6--5-phosphoribitylaminouracil + H2O -> 4--1-D-Ribitylamino-5-aminouracil + Phosphate  (cytosol)
   Genes: clt:CM240_0372

2. ATP:riboflavin 5'-phosphotransferase, EC 2.7.1.26
   Riboflavin + ATP <-> ADP + FMN  (cytosol)
   Genes: sbr:SY1_23010 or gvh:HMPREF9231_1208

3. ATP:FMN adenylyltransferase, EC 2.7.7.2
   ATP + FMN -> FAD + PPi  (cytosol)
   Genes: sbr:SY1_23010 or gvh:HMPREF9231_1208

4. Fad Pyrophosphatase, EC 3.6.1.18, 3.6.1.9
   H2O + FAD -> AMP + FMN + 2 H+  (cytosol)

Subsystem: Riboflavin metabolism